One subsystem of AGORA 1.03 Bacillus licheniformis ATCC 14580, a genome-scale metabolic model of Bacillus licheniformis ATCC 14580: 6 reactions and 6 genes.

1. nitric oxide dioxygenase, EC 1.14.12.17
   NADH + 2 Nitric oxide + 2 O2 → H+ + NAD+ + 2 Nitrate  (cytosol)
   Genes: g.649.peg.4195

2. Nitrate reductase (Ubiquinol-8)
   2 H+ [cytosol] + Nitrate [cytosol] + Ubiquinol-8 [cytosol] → H2O [cytosol] + 2 H+ [extracellular space] + Nitrite [cytosol] + Ubiquinone-8 [cytosol]
   Genes: 279010.5.peg.2770 and 279010.5.peg.2771 and 279010.5.peg.2772 and 279010.5.peg.2773

3. Nitrate reductase (Menaquinol-8)
   2 H+ [cytosol] + Menaquinol 8 [cytosol] + Nitrate [cytosol] → H2O [cytosol] + 2 H+ [extracellular space] + Menaquinone 8 [cytosol] + Nitrite [cytosol]
   Genes: 279010.5.peg.2770 and 279010.5.peg.2771 and 279010.5.peg.2772 and 279010.5.peg.2773

4. nitrate reductase NADH
   H+ + NADH + Nitrate → H2O + NAD+ + Nitrite  (cytosol)
   Genes: 279010.5.peg.2471

5. nitrate reductase NADPH
   H+ + NADPH + Nitrate → H2O + NADP+ + Nitrite  (cytosol)
   Genes: 279010.5.peg.2471

6. nitric oxide dioxygenase, EC 1.14.12.17
   NADPH + 2 Nitric oxide + 2 O2 → H+ + NADP+ + 2 Nitrate  (cytosol)
   Genes: g.649.peg.4195

Genes: 279010.5.peg.2770, 279010.5.peg.2771, 279010.5.peg.2772, 279010.5.peg.2773, g.649.peg.4195, 279010.5.peg.2471

Subsystem: Nitrogen metabolism